Generated by homology with MetaCyc database (JunGeng/Microbiota-D3), a genome-scale metabolic model of Holdemania filiformis DSM 12042: subsystems with one or two reactions (part 3 of 4)

ethanol degradation I
1. alcohol dehydrogenase;ethanol dehydrogenase;NAD-dependent alcohol dehydrogenase;ethanol:NAD+ oxidoreductase, EC 1.1.1.1
   ethanol + NAD+ ⇌ acetaldehyde + NADH + H+  (system)
   Genes: WP_039864817.1
2. acetaldehyde dehydrogenase (acylating);acetaldehyde dehydrogenase (acetylating);acylating aldehyde dehydrogenase, EC 1.2.1.10
   acetaldehyde + coenzyme A + NAD+ ⇌ acetyl-CoA + NADH + H+  (system)
   Genes: WP_039864817.1

ethanol degradation II
1. alcohol dehydrogenase;ethanol dehydrogenase;NAD-dependent alcohol dehydrogenase;ethanol:NAD+ oxidoreductase, EC 1.1.1.1
   ethanol + NAD+ ⇌ acetaldehyde + NADH + H+  (system)
   Genes: WP_039864817.1

pyruvate fermentation to ethanol II
1. alcohol dehydrogenase;ethanol dehydrogenase;NAD-dependent alcohol dehydrogenase;ethanol:NAD+ oxidoreductase, EC 1.1.1.1
   ethanol + NAD+ ⇌ acetaldehyde + NADH + H+  (system)
   Genes: WP_039864817.1

L-alanine biosynthesis I
1. alanine racemase, EC 5.1.1.1
   L-alanine ⇌ D-alanine  (system)
   Genes: WP_006059516.1 or WP_006061009.1

L-alanine degradation I
1. alanine racemase, EC 5.1.1.1
   L-alanine ⇌ D-alanine  (system)
   Genes: WP_006059516.1 or WP_006061009.1

C4 photosynthetic carbon assimilation cycle, NAD-ME type
1. alanine aminotransferase;alanine:2-oxoglutarate aminotransferase;alanine transaminase;glutamatemdashpyruvate aminotransferase;L-alanine:2-oxoglutarate aminotransferase, EC 2.6.1.2
   2-oxoglutarate + L-alanine ⇌ L-glutamate + pyruvate  (system)
   Genes: WP_156788847.1

C4 photosynthetic carbon assimilation cycle, PEPCK type
1. alanine aminotransferase;alanine:2-oxoglutarate aminotransferase;alanine transaminase;glutamatemdashpyruvate aminotransferase;L-alanine:2-oxoglutarate aminotransferase, EC 2.6.1.2
   2-oxoglutarate + L-alanine ⇌ L-glutamate + pyruvate  (system)
   Genes: WP_156788847.1
2. malate dehydrogenase (oxaloacetate-decarboxylating) (NADP+), EC 1.1.1.40
   (S)-malate + NADP+ → CO2 + NADPH + pyruvate  (system)
   Genes: WP_006060102.1

L-alanine biosynthesis II
1. alanine aminotransferase;alanine:2-oxoglutarate aminotransferase;alanine transaminase;glutamatemdashpyruvate aminotransferase;L-alanine:2-oxoglutarate aminotransferase, EC 2.6.1.2
   2-oxoglutarate + L-alanine ⇌ L-glutamate + pyruvate  (system)
   Genes: WP_156788847.1

L-alanine degradation II (to D-lactate)
1. alanine aminotransferase;alanine:2-oxoglutarate aminotransferase;alanine transaminase;glutamatemdashpyruvate aminotransferase;L-alanine:2-oxoglutarate aminotransferase, EC 2.6.1.2
   2-oxoglutarate + L-alanine ⇌ L-glutamate + pyruvate  (system)
   Genes: WP_156788847.1

L-alanine degradation III
1. alanine aminotransferase;alanine:2-oxoglutarate aminotransferase;alanine transaminase;glutamatemdashpyruvate aminotransferase;L-alanine:2-oxoglutarate aminotransferase, EC 2.6.1.2
   2-oxoglutarate + L-alanine ⇌ L-glutamate + pyruvate  (system)
   Genes: WP_156788847.1

L-threonine degradation II
1. 2-amino-3-ketobutyrate CoA ligase;2-amino-3-ketobutyrate coenzyme A ligase, EC 2.3.1.29
   acetyl-CoA + glycine ⇌ L-2-amino-3-oxobutanoate + coenzyme A  (system)
   Genes: WP_006058105.1
2. threonine dehydrogenase;L-threonine dehydrogenase, EC 1.1.1.103
   NAD+ + L-threonine → L-2-amino-3-oxobutanoate + NADH + H+  (system)
   Genes: WP_006058106.1

(aminomethyl)phosphonate degradation
1. adenine phosphoribosyltransferase, EC 2.4.2.7
   adenine + 5-phospho-alpha-D-ribose 1-diphosphate → AMP + diphosphate  (system)
   Genes: WP_006060804.1

adenine and adenosine salvage I
1. adenine phosphoribosyltransferase, EC 2.4.2.7
   adenine + 5-phospho-alpha-D-ribose 1-diphosphate → AMP + diphosphate  (system)
   Genes: WP_006060804.1

adenine and adenosine salvage II
1. adenine phosphoribosyltransferase, EC 2.4.2.7
   adenine + 5-phospho-alpha-D-ribose 1-diphosphate → AMP + diphosphate  (system)
   Genes: WP_006060804.1

glyphosate degradation III
1. adenine phosphoribosyltransferase, EC 2.4.2.7
   adenine + 5-phospho-alpha-D-ribose 1-diphosphate → AMP + diphosphate  (system)
   Genes: WP_006060804.1

L-cysteine biosynthesis VI (from L-methionine)
1. S-adenosylhomocysteine nucleosidase, EC 3.2.2.9
   S-adenosyl-L-homocysteine + H2O → adenine + S-ribosyl-L-homocysteine  (system)
   Genes: WP_006060835.1 or WP_083787637.1

S-adenosyl-L-methionine cycle I
1. S-adenosylhomocysteine nucleosidase, EC 3.2.2.9
   S-adenosyl-L-homocysteine + H2O → adenine + S-ribosyl-L-homocysteine  (system)
   Genes: WP_006060835.1 or WP_083787637.1

autoinducer AI-2 biosynthesis I
1. S-adenosylhomocysteine nucleosidase, EC 3.2.2.9
   S-adenosyl-L-homocysteine + H2O → adenine + S-ribosyl-L-homocysteine  (system)
   Genes: WP_006060835.1 or WP_083787637.1

autoinducer AI-2 biosynthesis II (Vibrio)
1. S-adenosylhomocysteine nucleosidase, EC 3.2.2.9
   S-adenosyl-L-homocysteine + H2O → adenine + S-ribosyl-L-homocysteine  (system)
   Genes: WP_006060835.1 or WP_083787637.1

adenine and adenosine salvage V
1. adenosine deaminase, EC 3.5.4.4
   adenosine + H+ + H2O → ammonium + inosine  (system)
   Genes: WP_039865418.1

adenosine nucleotides degradation II
1. adenosine deaminase, EC 3.5.4.4
   adenosine + H+ + H2O → ammonium + inosine  (system)
   Genes: WP_039865418.1

purine ribonucleosides degradation
1. adenosine deaminase, EC 3.5.4.4
   adenosine + H+ + H2O → ammonium + inosine  (system)
   Genes: WP_039865418.1
2. phosphodeoxyribomutase;alpha-D-ribose 1,5-phosphomutase, EC 5.4.2.7
   alpha-D-ribose-1-phosphate ⇌ ribose-5-phosphate  (system)
   Genes: WP_039865137.1

purine deoxyribonucleosides degradation I
1. deoxyadenosine deaminase, EC 3.5.4.4
   2'-deoxyadenosine + H+ + H2O → ammonium + 2'-deoxyinosine  (system)
   Genes: WP_039865418.1

purine deoxyribonucleosides degradation II
1. deoxyadenosine deaminase, EC 3.5.4.4
   2'-deoxyadenosine + H+ + H2O → ammonium + 2'-deoxyinosine  (system)
   Genes: WP_039865418.1

protein O-glycosylation (Neisseria)
1. N,N'-diacetylbacilliosaminyl-1-phosphate transferase, EC 2.7.8.36
   UDP-N,N'-diacetylbacillosamine + tri-trans,hepta-cis-undecaprenyl phosphate → N,N'-diacetyl-alpha-D-bacillosaminyl-diphospho-tri-trans,hepta-cis-undecaprenol + UMP  (system)
   Genes: WP_006058918.1
   Evidence: PMID 16618123
2. galactosaminyl-alpha1,3-N,N'-diacetylbacillosaminyl-alpha1-diphospho-di-trans,octa-cis-undecaprenol synthase
   N,N'-diacetyl-alpha-D-bacillosaminyl-diphospho-tri-trans,hepta-cis-undecaprenol + UDP-alpha-D-galactose → alpha-D-galactosyl-(1rarr3)-N,N'-diacetyl-alpha-D-bacillosaminyl-diphospho-di-trans,octa-cis-undecaprenol + H+ + UDP  (system)
   Genes: WP_006058921.1
   Evidence: PMID 21542610

L-isoleucine biosynthesis II
1. (S)-2-aceto-2-hydroxybutanoate synthase;acetohydroxybutanoate synthase;pyruvate:2-oxobutanoate acetaldehydetransferase (decarboxylating), EC 2.2.1.6
   2-oxobutanoate + H+ + pyruvate → (S)-2-aceto-2-hydroxybutanoate + CO2  (system)
   Genes: WP_039864851.1

L-isoleucine biosynthesis III
1. (S)-2-aceto-2-hydroxybutanoate synthase;acetohydroxybutanoate synthase;pyruvate:2-oxobutanoate acetaldehydetransferase (decarboxylating), EC 2.2.1.6
   2-oxobutanoate + H+ + pyruvate → (S)-2-aceto-2-hydroxybutanoate + CO2  (system)
   Genes: WP_039864851.1

L-isoleucine biosynthesis IV
1. (S)-2-aceto-2-hydroxybutanoate synthase;acetohydroxybutanoate synthase;pyruvate:2-oxobutanoate acetaldehydetransferase (decarboxylating), EC 2.2.1.6
   2-oxobutanoate + H+ + pyruvate → (S)-2-aceto-2-hydroxybutanoate + CO2  (system)
   Genes: WP_039864851.1

L-valine biosynthesis
1. pyruvate:pyruvate acetaldehydetransferase (decarboxylating);alpha-acetolactate synthase;(S)-2-acetolactate synthase, EC 2.2.1.6
   H+ + 2 pyruvate → (S)-2-acetolactate + CO2  (system)
   Genes: WP_039864851.1

pyruvate fermentation to (R)-acetoin I
1. pyruvate:pyruvate acetaldehydetransferase (decarboxylating);alpha-acetolactate synthase;(S)-2-acetolactate synthase, EC 2.2.1.6
   H+ + 2 pyruvate → (S)-2-acetolactate + CO2  (system)
   Genes: WP_039864851.1

pyruvate fermentation to (R)-acetoin II
1. pyruvate:pyruvate acetaldehydetransferase (decarboxylating);alpha-acetolactate synthase;(S)-2-acetolactate synthase, EC 2.2.1.6
   H+ + 2 pyruvate → (S)-2-acetolactate + CO2  (system)
   Genes: WP_039864851.1

pyruvate fermentation to (S)-acetoin
1. pyruvate:pyruvate acetaldehydetransferase (decarboxylating);alpha-acetolactate synthase;(S)-2-acetolactate synthase, EC 2.2.1.6
   H+ + 2 pyruvate → (S)-2-acetolactate + CO2  (system)
   Genes: WP_039864851.1

pyruvate fermentation to isobutanol (engineered)
1. pyruvate:pyruvate acetaldehydetransferase (decarboxylating);alpha-acetolactate synthase;(S)-2-acetolactate synthase, EC 2.2.1.6
   H+ + 2 pyruvate → (S)-2-acetolactate + CO2  (system)
   Genes: WP_039864851.1

L-lysine fermentation to acetate and butanoate
1. acetate kinase, EC 2.7.2.1
   acetate + ATP ⇌ acetyl phosphate + ADP  (system)
   Genes: WP_039865131.1
2. phosphate acetyltransferase;phosphotransacetylase, EC 2.3.1.8
   acetyl-CoA + phosphate ⇌ acetyl phosphate + coenzyme A  (system)
   Genes: WP_006059914.1

acetate and ATP formation from acetyl-CoA I
1. acetate kinase, EC 2.7.2.1
   acetate + ATP ⇌ acetyl phosphate + ADP  (system)
   Genes: WP_039865131.1
2. phosphate acetyltransferase;phosphotransacetylase, EC 2.3.1.8
   acetyl-CoA + phosphate ⇌ acetyl phosphate + coenzyme A  (system)
   Genes: WP_006059914.1

gallate degradation III (anaerobic)
1. acetate kinase, EC 2.7.2.1
   acetate + ATP ⇌ acetyl phosphate + ADP  (system)
   Genes: WP_039865131.1
2. phosphate acetyltransferase;phosphotransacetylase, EC 2.3.1.8
   acetyl-CoA + phosphate ⇌ acetyl phosphate + coenzyme A  (system)
   Genes: WP_006059914.1

glycine degradation (Stickland reaction)
1. acetate kinase, EC 2.7.2.1
   acetate + ATP ⇌ acetyl phosphate + ADP  (system)
   Genes: WP_039865131.1

methanogenesis from acetate
1. acetate kinase, EC 2.7.2.1
   acetate + ATP ⇌ acetyl phosphate + ADP  (system)
   Genes: WP_039865131.1
2. phosphate acetyltransferase;phosphotransacetylase, EC 2.3.1.8
   acetyl-CoA + phosphate ⇌ acetyl phosphate + coenzyme A  (system)
   Genes: WP_006059914.1

purine nucleobases degradation I (anaerobic)
1. acetate kinase, EC 2.7.2.1
   acetate + ATP ⇌ acetyl phosphate + ADP  (system)
   Genes: WP_039865131.1
2. methenyl tetrahydrofolate cyclohydrolase;methenyltetrahydrofolate cyclohydrolase;5,10-methenyltetrahydrofolate 5-hydrolase (decyclizing);5,10-methenyl-tetrahydropteroyl-[gamma-Glu] 5-hydrolase (decyclizing), EC 3.5.4.9
   5-10-METHENYL-THF-GLU-N + H2O ⇌ FORMYL-THF-GLU-N + H+  (system)
   Genes: WP_006058508.1

pyruvate fermentation to acetate II
1. acetate kinase, EC 2.7.2.1
   acetate + ATP ⇌ acetyl phosphate + ADP  (system)
   Genes: WP_039865131.1
2. phosphate acetyltransferase;phosphotransacetylase, EC 2.3.1.8
   acetyl-CoA + phosphate ⇌ acetyl phosphate + coenzyme A  (system)
   Genes: WP_006059914.1

protein N-glycosylation (bacterial)
1. N,N'-diacetylbacilliosaminyl-1-phosphate transferase, EC 2.7.8.36
   UDP-N,N'-diacetylbacillosamine + tri-trans,hepta-cis-undecaprenyl phosphate → N,N'-diacetyl-alpha-D-bacillosaminyl-diphospho-tri-trans,hepta-cis-undecaprenol + UMP  (system)
   Genes: WP_006058918.1
   Evidence: PMID 16618123

acetate and ATP formation from acetyl-CoA II
1. acetate-CoA ligase (ADP-forming), EC 6.2.1.13
   acetate + ATP + coenzyme A ⇌ acetyl-CoA + ADP + phosphate  (system)
   Genes: WP_006059197.1

pyruvate fermentation to acetate III
1. acetate-CoA ligase (ADP-forming), EC 6.2.1.13
   acetate + ATP + coenzyme A ⇌ acetyl-CoA + ADP + phosphate  (system)
   Genes: WP_006059197.1
2. pyruvate synthase;pyruvate:ferredoxin oxidoreductase;pyruvate ferredoxin oxidoreductase;pyruvate-ferredoxin oxidoreductase, EC 1.2.7.1
   coenzyme A + 2 Oxidized-ferredoxins + pyruvate ⇌ acetyl-CoA + CO2 + H+ + 2 Reduced-ferredoxins  (system)
   Genes: WP_006058902.1

2-aminoethylphosphonate degradation I
1. acetaldehyde dehydrogenase (acylating);acetaldehyde dehydrogenase (acetylating);acylating aldehyde dehydrogenase, EC 1.2.1.10
   acetaldehyde + coenzyme A + NAD+ ⇌ acetyl-CoA + NADH + H+  (system)
   Genes: WP_039864817.1

2-hydroxypenta-2,4-dienoate degradation
1. acetaldehyde dehydrogenase (acylating);acetaldehyde dehydrogenase (acetylating);acylating aldehyde dehydrogenase, EC 1.2.1.10
   acetaldehyde + coenzyme A + NAD+ ⇌ acetyl-CoA + NADH + H+  (system)
   Genes: WP_039864817.1

L-threonine degradation IV
1. acetaldehyde dehydrogenase (acylating);acetaldehyde dehydrogenase (acetylating);acylating aldehyde dehydrogenase, EC 1.2.1.10
   acetaldehyde + coenzyme A + NAD+ ⇌ acetyl-CoA + NADH + H+  (system)
   Genes: WP_039864817.1

triethylamine degradation
1. acetaldehyde dehydrogenase (acylating);acetaldehyde dehydrogenase (acetylating);acylating aldehyde dehydrogenase, EC 1.2.1.10
   acetaldehyde + coenzyme A + NAD+ ⇌ acetyl-CoA + NADH + H+  (system)
   Genes: WP_039864817.1

2-acetamido-4-amino-2,4,6-trideoxy-alpha-D-galactosyl-diphospho-ditrans,octacis-undecaprenol biosynthesis
1. UDP-N-acetylglucosamine 4,6-dehydratase (configuration-retaining);UDP-N-acetylglucosamine C-6 dehydratase, EC 4.2.1.135
   UDP-N-acetyl-alpha-D-glucosamine → UDP-2-acetamido-2,6-dideoxy-alpha-D-xylo-hex-4-ulose + H2O  (system)
   Genes: WP_039864281.1
   Evidence: PMID 6286454, 16286454, 21506607

UDP-N,N'-diacetylbacillosamine biosynthesis
1. UDP-N-acetylglucosamine 4,6-dehydratase (configuration-retaining);UDP-N-acetylglucosamine C-6 dehydratase, EC 4.2.1.135
   UDP-N-acetyl-alpha-D-glucosamine → UDP-2-acetamido-2,6-dideoxy-alpha-D-xylo-hex-4-ulose + H2O  (system)
   Genes: WP_039864281.1
   Evidence: PMID 6286454, 16286454, 21506607

UDP-N-acetyl-alpha-D-fucosamine biosynthesis
1. UDP-N-acetylglucosamine 4,6-dehydratase (configuration-retaining);UDP-N-acetylglucosamine C-6 dehydratase, EC 4.2.1.135
   UDP-N-acetyl-alpha-D-glucosamine → UDP-2-acetamido-2,6-dideoxy-alpha-D-xylo-hex-4-ulose + H2O  (system)
   Genes: WP_039864281.1
   Evidence: PMID 6286454, 16286454, 21506607

UDP-N-acetyl-alpha-D-quinovosamine biosynthesis
1. UDP-N-acetylglucosamine 4,6-dehydratase (configuration-retaining);UDP-N-acetylglucosamine C-6 dehydratase, EC 4.2.1.135
   UDP-N-acetyl-alpha-D-glucosamine → UDP-2-acetamido-2,6-dideoxy-alpha-D-xylo-hex-4-ulose + H2O  (system)
   Genes: WP_039864281.1
   Evidence: PMID 6286454, 16286454, 21506607

UDP-yelosamine biosynthesis
1. UDP-N-acetylglucosamine 4,6-dehydratase (configuration-retaining);UDP-N-acetylglucosamine C-6 dehydratase, EC 4.2.1.135
   UDP-N-acetyl-alpha-D-glucosamine → UDP-2-acetamido-2,6-dideoxy-alpha-D-xylo-hex-4-ulose + H2O  (system)
   Genes: WP_039864281.1
   Evidence: PMID 6286454, 16286454, 21506607

glycocholate metabolism (bacteria)
1. cholate 7alpha-hydroxy dehydrogenase;7-alpha-hydroxysteroid dehydrogenase, EC 1.1.1.159
   cholate + NAD+ → 3alpha,12alpha-dihydroxy-7-oxo-5beta-cholan-24-oate + NADH + H+  (system)
   Genes: WP_006060437.1

2-oxoisovalerate decarboxylation to isobutanoyl-CoA
1. dihydrolipoamide dehydrogenase;dihydrolipoyl dehydrogenase;lipoamide acyltransferase N6-(dihydrolipoyl)lysine:NAD+ oxidoreductase, EC 1.8.1.4
   BCAA-dehydrogenase-DH-lipoyl + NAD+ ⇌ BCAA-dehydrogenase-lipoyl + NADH + H+  (system)
   Genes: WP_006059783.1
   Evidence: PMID 13767908, 13471525, 16746974, 10966480

CMP-legionaminate biosynthesis I
1. phosphoglucosamine mutase, EC 5.4.2.10
   D-Glucosamine phosphate ⇌ alpha-D-glucosamine 1-phosphate  (system)
   Genes: WP_006060952.1

daidzin and daidzein degradation
1. tetrahydrodaidzein reductase
   (3R,4S)-tetrahydrodaidzein + A(H2) → an oxidized electron carrier + (S)-equol + H2O  (system)
   Genes: WP_006058075.1 or WP_156788974.1
   Evidence: PMID 22286043

D-serine metabolism
1. serine racemase, EC 5.1.1.18
   L-serine → D-serine  (system)
   Genes: WP_006059516.1 or WP_006061009.1

vancomycin resistance II
1. serine racemase, EC 5.1.1.18
   L-serine → D-serine  (system)
   Genes: WP_006059516.1 or WP_006061009.1

toluene degradation to benzoyl-CoA (anaerobic)
1. 2-carboxymethyl-3-hydroxyphenylpropanoyl-CoA dehydrogenase
   2-carboxymethyl-3-hydroxyphenylpropanoyl-CoA + NAD+ → benzoylsuccinyl-CoA + NADH + H+  (system)
   Genes: WP_006061067.1

lipoprotein posttranslational modification
1. phosphatidylglycerolmdashprolipoprotein diacylglyceryl transferase, EC 2.5.1.145
   L-1-PHOSPHATIDYL-GLYCEROL + -Cys- → a [prolipoprotein]-S-1,2-diacyl-sn-glyceryl-L-cysteine + H+ + sn-glycerol 1-phosphate  (system)
   Genes: WP_006057406.1

di-trans,poly-cis-undecaprenyl phosphate biosynthesis
1. di-trans,poly-cis-decaprenyl diphosphate:isopentenyl-diphosphate undecaprenylcistransferase, EC 2.5.1.31
   8 isopentenyl diphosphate + (2E,6E)-farnesyl diphosphate → 8 diphosphate + di-trans,octa-cis-undecaprenyl diphosphate  (system)
   Genes: WP_006060156.1

oleandomycin activation/inactivation
1. oleandomycin glycosyltransferase
   UDP-alpha-D-glucose + oleandomycin → glucosyl-oleandomycin + H+ + UDP  (system)
   Genes: WP_006061249.1
   Evidence: PMID 1530845
2. glucosyl-oleandomycin-exporting ATPase, EC 7.6.2.2
   ATP + H2O → ADP + H+ + phosphate  (system)
   Genes: WP_006058482.1 or WP_006060126.1 or WP_006060378.1 or WP_006060622.1 or WP_006061276.1

peptidoglycan biosynthesis IV (Enterococcus faecium)
1. UDP-N-acetylmuramoyl-L-alanyl-D-glutamyl-meso-2,6-diaminopimelyl-D-alanyl-D-alanine:di-trans,poly-cis-undecaprenyl phosphate phospho-N-acetylmuramoyl-pentapeptide-transferase, EC 2.7.8.13
   UDP-N-acetyl-alpha-D-muramoyl-L-alanyl-gamma-D-glutamyl-L-lysyl-D-alanyl-D-alanine + di-trans,octa-cis-undecaprenyl phosphate ⇌ undecaprenyl-diphospho-N-acetylmuramoyl-L-alanyl-gamma-D-glutamyl-L-lysyl- D-alanyl-D-alanine + UMP  (system)
   Genes: WP_006058894.1

NADH repair
1. NADHX epimerase, EC 5.1.99.6
   (R)-NADHX → (S)-NADHX  (system)
   Genes: WP_039864201.1
   Evidence: PMID 21994945

androstenedione degradation
1. androst-4-en-3,17-dione 1-dehydrogenase;androst-4-en-3,17-dione Delta1-dehydrogenase, EC 1.3.99.4
   androst-4-ene-3,17-dione + an oxidized electron carrier → androsta-1,4-diene-3,17-dione + A(H2)  (system)
   Genes: WP_006059083.1
   Evidence: PMID 19843168

pyruvate decarboxylation to acetyl CoA
1. dihydrolipoamide dehydrogenase;lipoate acetyltransferase N6-(dihydrolipoyl)lysine:NAD+ oxidoreductase;dihydrolipoyl dehydrogenase, EC 1.8.1.4
   NAD+ + Pyruvate-dehydrogenase-dihydrolipoate → NADH + H+ + Pyruvate-dehydrogenase-lipoate  (system)
   Genes: WP_006059783.1 or WP_083787644.1
   Evidence: PMID 13767908, 13471525, 16746974, 10966480

5-oxo-L-proline metabolism
1. pyroglutamyl-peptidase;pyroglutamyl-peptidase I, EC 3.4.19.3
   Protein-N-terminal-5-oxo-prolines + H2O → 5-oxo-L-proline + N-Terminal amino acid  (system)
   Genes: WP_006060435.1

lipoate salvage I
1. lipoate adenylyl transferase;lipoate-ATP adenylate transferase;lipoate-protein ligase
   ATP + (R)-lipoate + H+ → (lipoyl)adenylate + diphosphate  (system)
   Genes: WP_006060788.1
2. lipoate-protein ligase;lipoyl-adenylate-protein ligase;lipoyl-adenylate--protein ligase
   (lipoyl)adenylate + 3-methylcrotonoyl-CoA-carboxylase-lysine → AMP + Lipoyl-Protein-N6-lipoyllysine + 2 H+  (system)
   Genes: WP_006060788.1

lipoate salvage II
1. lipoate adenylyl transferase;lipoate-ATP adenylate transferase;lipoate-protein ligase
   ATP + (R)-lipoate + H+ → (lipoyl)adenylate + diphosphate  (system)
   Genes: WP_006060788.1

acetone degradation III (to propane-1,2-diol)
1. L-1,2-propanediol dehydrogenase;L-1,2-propanediol reductase
   NAD+ + (S)-propane-1,2-diol ⇌ acetol + NADH + H+  (system)
   Genes: WP_006058695.1

methylglyoxal degradation III
1. L-1,2-propanediol dehydrogenase;L-1,2-propanediol reductase
   NAD+ + (S)-propane-1,2-diol ⇌ acetol + NADH + H+  (system)
   Genes: WP_006058695.1

alkane biosynthesis I
1. long-chain-fatty-acidmdash[acyl-carrier-protein] ligase, EC 6.2.1.20
   Acyl carrier protein + ATP + Long-Chain-Fatty-Acids → AMP + Long-Chain-Acyl-ACPs + diphosphate  (system)
   Genes: WP_006058810.1

peptidoglycan biosynthesis V (beta-lactam resistance)
1. D-alanyl-D-alanine carboxypeptidase, EC 3.4.17.14
   UDP-N-acetyl-alpha-D-muramoyl-L-alanyl-gamma-D-glutamyl-L-lysyl-D-alanyl-D-alanine + H2O → UDP-N-acetyl-alpha-D-muramoyl-L-alanyl-gamma-D-glutamyl-L-lysyl-D-alanine + D-alanine  (system)
   Genes: WP_006058300.1 or WP_006061243.1

sucrose degradation V (sucrose alpha-glucosidase)
1. sucrose beta-fructofuranosidase;sucrose alpha-glucosidase;neutral/alkaline invertase;sucrose invertase, EC 3.2.1.26, 3.2.1.48
   sucrose + H2O → beta-D-fructofuranose + D-Glucose  (system)
   Genes: WP_006057484.1
2. triose phosphate isomerase;D-glyceraldehyde-3-phosphate aldose-ketose-isomerase;triosephosphate isomerase;triose-phosphate isomerase, EC 5.3.1.1
   D-glyceraldehyde 3-phosphate ⇌ glycerone phosphate  (system)
   Genes: WP_006057614.1

chondroitin sulfate degradation I (bacterial)
1. 3-(4-deoxy-beta-D-gluc-4-enuronosyl)-N-acetyl-D-glucosamine hydrolase;unsaturated chondroitin disaccharide hydrolase, EC 3.2.1.179
   4-deoxy-beta-D-gluc-4-enuronosyl-(1,3)-N-acetyl-D-galactosamine + H2O → 4-deoxy-L-threo-hex-4-enopyranuronate + N-acetyl-D-galactosamine  (system)
   Genes: WP_006058125.1 or WP_006060117.1
2. unsaturated chondroitin 6-sulfate disaccharide hydrolase, EC 3.2.1.180
   4-deoxy-beta-D-gluc-4-enuronosyl-(1,3)-N-acetyl--D-galactosamine 6-sulfate + H2O → N-acetyl-D-galactosamine 6-O-sulfate + 4-deoxy-L-threo-hex-4-enopyranuronate  (system)
   Genes: WP_006058125.1 or WP_006060117.1

dermatan sulfate degradation I (bacterial)
1. 3-(4-deoxy-beta-D-gluc-4-enuronosyl)-N-acetyl-D-glucosamine hydrolase;unsaturated chondroitin disaccharide hydrolase, EC 3.2.1.179
   4-deoxy-beta-D-gluc-4-enuronosyl-(1,3)-N-acetyl-D-galactosamine + H2O → 4-deoxy-L-threo-hex-4-enopyranuronate + N-acetyl-D-galactosamine  (system)
   Genes: WP_006058125.1 or WP_006060117.1

L-glutamate degradation VII (to butanoate)
1. pyruvate synthase;pyruvate:ferredoxin oxidoreductase;pyruvate ferredoxin oxidoreductase;pyruvate-ferredoxin oxidoreductase, EC 1.2.7.1
   coenzyme A + 2 Oxidized-ferredoxins + pyruvate ⇌ acetyl-CoA + CO2 + H+ + 2 Reduced-ferredoxins  (system)
   Genes: WP_006058902.1

isopropanol biosynthesis (engineered)
1. pyruvate synthase;pyruvate:ferredoxin oxidoreductase;pyruvate ferredoxin oxidoreductase;pyruvate-ferredoxin oxidoreductase, EC 1.2.7.1
   coenzyme A + 2 Oxidized-ferredoxins + pyruvate ⇌ acetyl-CoA + CO2 + H+ + 2 Reduced-ferredoxins  (system)
   Genes: WP_006058902.1

pyruvate fermentation to acetate I
1. pyruvate synthase;pyruvate:ferredoxin oxidoreductase;pyruvate ferredoxin oxidoreductase;pyruvate-ferredoxin oxidoreductase, EC 1.2.7.1
   coenzyme A + 2 Oxidized-ferredoxins + pyruvate ⇌ acetyl-CoA + CO2 + H+ + 2 Reduced-ferredoxins  (system)
   Genes: WP_006058902.1

pyruvate fermentation to acetate VI
1. pyruvate synthase;pyruvate:ferredoxin oxidoreductase;pyruvate ferredoxin oxidoreductase;pyruvate-ferredoxin oxidoreductase, EC 1.2.7.1
   coenzyme A + 2 Oxidized-ferredoxins + pyruvate ⇌ acetyl-CoA + CO2 + H+ + 2 Reduced-ferredoxins  (system)
   Genes: WP_006058902.1

pyruvate fermentation to acetate VII
1. pyruvate synthase;pyruvate:ferredoxin oxidoreductase;pyruvate ferredoxin oxidoreductase;pyruvate-ferredoxin oxidoreductase, EC 1.2.7.1
   coenzyme A + 2 Oxidized-ferredoxins + pyruvate ⇌ acetyl-CoA + CO2 + H+ + 2 Reduced-ferredoxins  (system)
   Genes: WP_006058902.1

pyruvate fermentation to acetone
1. pyruvate synthase;pyruvate:ferredoxin oxidoreductase;pyruvate ferredoxin oxidoreductase;pyruvate-ferredoxin oxidoreductase, EC 1.2.7.1
   coenzyme A + 2 Oxidized-ferredoxins + pyruvate ⇌ acetyl-CoA + CO2 + H+ + 2 Reduced-ferredoxins  (system)
   Genes: WP_006058902.1

pyruvate fermentation to butanoate
1. pyruvate synthase;pyruvate:ferredoxin oxidoreductase;pyruvate ferredoxin oxidoreductase;pyruvate-ferredoxin oxidoreductase, EC 1.2.7.1
   coenzyme A + 2 Oxidized-ferredoxins + pyruvate ⇌ acetyl-CoA + CO2 + H+ + 2 Reduced-ferredoxins  (system)
   Genes: WP_006058902.1

reductive monocarboxylic acid cycle
1. pyruvate synthase;pyruvate:ferredoxin oxidoreductase;pyruvate ferredoxin oxidoreductase;pyruvate-ferredoxin oxidoreductase, EC 1.2.7.1
   coenzyme A + 2 Oxidized-ferredoxins + pyruvate ⇌ acetyl-CoA + CO2 + H+ + 2 Reduced-ferredoxins  (system)
   Genes: WP_006058902.1
2. pyruvate formate-lyase;pyruvate formate lyase, EC 2.3.1.54
   acetyl-CoA + formate ⇌ coenzyme A + pyruvate  (system)
   Genes: WP_006061091.1

glycine biosynthesis II
1. glycine decarboxylase;glycine dehydrogenase, EC 1.4.4.2
   glycine + PROTEIN-LIPOYLLYSINE + H+ ⇌ AMINOMETHYLDIHYDROLIPOYL-GCVH + CO2  (system)
   Genes: WP_006060789.1 or WP_006060790.1

glycine cleavage
1. glycine decarboxylase;glycine dehydrogenase, EC 1.4.4.2
   glycine + PROTEIN-LIPOYLLYSINE + H+ ⇌ AMINOMETHYLDIHYDROLIPOYL-GCVH + CO2  (system)
   Genes: WP_006060789.1 or WP_006060790.1
2. aminomethyltransferase, EC 2.1.2.10
   AMINOMETHYLDIHYDROLIPOYL-GCVH + H4PteGlun ⇌ ammonium + DIHYDROLIPOYL-GCVH + (-)CH2H4folate  (system)
   Genes: WP_006060792.1

heptadecane biosynthesis
1. stearatemdash[acyl-carrier-protein] ligase, EC 6.2.1.20
   Acyl carrier protein + ATP + stearate → AMP + diphosphate + Stearoyl-[acyl-carrier protein]  (system)
   Genes: WP_006058810.1
   Evidence: PMID 794875

lipoate biosynthesis and incorporation II
1. lipoate-protein ligase;octanoate-non-lipoylated apo domain ligase, EC 6.3.1.20
   ATP + octanoate + 3-methylcrotonoyl-CoA-carboxylase-lysine → AMP + Octanoylated-domains + diphosphate + H+  (system)
   Genes: WP_006060788.1

cellulose and hemicellulose degradation (cellulolosome)
1. feruloyl esterase;4-hydroxy-3-methoxycinnamoyl-sugar hydrolase, EC 3.1.1.73
   Feruloyl-polysaccharides + H2O → ferulate + H+ + Polysaccharides  (system)
   Genes: WP_006058463.1

methanofuran biosynthesis
1. 2-furaldehyde phosphate aminotransferase, EC 2.6.1.108
   (5-formylfuran-3-yl)methyl phosphate + L-alanine → [5-(aminomethyl)furan-3-yl]methyl phosphate + pyruvate  (system)
   Genes: WP_006057547.1

thioredoxin pathway
1. thioredoxin reductase, EC 1.8.1.9
   NADPH + Ox-Thioredoxin + H+ → NADP+ + Red-Thioredoxin  (system)
   Genes: WP_006057405.1 or WP_039864199.1

3-dehydroquinate biosynthesis I
1. 3-dehydroquinate synthase, EC 4.2.3.4
   3-deoxy-D-arabino-heptulosonate 7-phosphate → 3-dehydroquinate + phosphate  (system)
   Genes: WP_039864434.1

gallate biosynthesis
1. 3-dehydroquinate dehydratase, EC 4.2.1.10
   3-dehydroquinate ⇌ 3-dehydroshikimate + H2O  (system)
   Genes: WP_006058857.1

quinate degradation I
1. 3-dehydroquinate dehydratase, EC 4.2.1.10
   3-dehydroquinate ⇌ 3-dehydroshikimate + H2O  (system)
   Genes: WP_006058857.1

quinate degradation II
1. 3-dehydroquinate dehydratase, EC 4.2.1.10
   3-dehydroquinate ⇌ 3-dehydroshikimate + H2O  (system)
   Genes: WP_006058857.1

melamine degradation
1. 2,4,6-triamino-1,3,5-triazine hydrolase;melamine deaminase, EC 3.5.4.45
   melamine + H+ + H2O → ammonium + ammeline  (system)
   Genes: WP_006057680.1
2. ammeline aminohydrolase;ammeline deaminase, EC 3.5.4.45
   ammeline + H2O → ammonium + ammelide  (system)
   Genes: WP_006057680.1

2-oxoglutarate decarboxylation to succinyl-CoA
1. dihydrolipoamide dehydrogenase;dihydrolipoate dehydrogenase;dihydrolipoyltranssuccinylase N6-(dihydrolipoyl)lysine:NAD+ oxidoreductase;dihydrolipoyl dehydrogenase, EC 1.8.1.4
   NAD+ + Oxo-glutarate-dehydrogenase-DH-lipoyl ⇌ NADH + Oxo-glutarate-dehydrogenase-lipoyl + H+  (system)
   Genes: WP_006059783.1
   Evidence: PMID 13767908, 13471525, 16746974, 10966480

3-sulfopropanediol degradation
1. (S)-sulfopropanediol 2-dehydrogenase
   (2S)-3-sulfopropanediol + NADP+ → 1-hydroxy-2-oxo-3-sulfopropane + NADPH + H+  (system)
   Genes: WP_006058417.1
   Evidence: PMID 20150239

sulfur reduction III
1. NAD(P)H sulfur oxidoreductase, EC 1.8.1.18
   S0 + NADH-P-OR-NOP + H+ → hydrogen sulfide + NAD(P)+  (system)
   Genes: WP_006059499.1

tetrapyrrole biosynthesis I (from glutamate)
1. glutamatemdashtRNA ligase;glutamyl-tRNAGlu synthetase, EC 6.1.1.17
   ATP + L-glutamate + GLT-tRNAs → AMP + Charged-GLT-tRNAs + diphosphate  (system)
   Genes: WP_006060647.1 or WP_039864099.1

glutathione-mediated detoxification II
1. cysteine conjugate beta-lyase;L-cysteine-S-conjugate thiol-lyase (deaminating pyruvate-forming);cysteine-S-conjugate beta-lyase;cystein-S-conjugate beta-lyase, EC 4.4.1.13
   S-Substituted-L-Cysteines + H2O → ammonium + pyruvate + Thiols  (system)
   Genes: WP_006059686.1 or WP_006059815.1 or WP_006060103.1 or WP_039864223.1

L-selenocysteine biosynthesis I (bacteria)
1. seryl-tRNAsec synthetase;L-serine:tRNASec ligase (AMP-forming), EC 6.1.1.11
   ATP + L-serine + ALA-tRNAs → AMP + L-seryl-SEC-tRNAs + diphosphate  (system)
   Genes: WP_006058173.1

L-selenocysteine biosynthesis II (archaea and eukaryotes)
1. seryl-tRNAsec synthetase;L-serine:tRNASec ligase (AMP-forming), EC 6.1.1.11
   ATP + L-serine + ALA-tRNAs → AMP + L-seryl-SEC-tRNAs + diphosphate  (system)
   Genes: WP_006058173.1

gamma-glutamyl cycle
1. cysteinylglycine dipeptidase;Cys-Gly metallodipeptidase, EC 3.4.13.18
   L-cysteinylglycine + H2O → L-cysteine + glycine  (system)
   Genes: WP_006059207.1